Cardiolipin Biosynthesis CL(20:2(11Z,14Z)/18:2(9Z,12Z)/22:6(4Z,7Z,10Z,13Z,16Z,19Z)/18:0) (SMP0242659)

Organism: Homo sapiens
Category: Metabolite Pathway / Metabolic

Reactions among these elements
1. Dihydroxyacetone phosphate + NADH => Glycerol 3-phosphate + NAD; catalysed by Glycerol-3-phosphate dehydrogenase [NAD(+)], cytoplasmic (GPD1)
2. Eicosadienoyl-CoA + Glycerol 3-phosphate => Coenzyme A + LysoPA(20:2(11Z,14Z)/0:0); catalysed by Glycerol-3-phosphate acyltransferase (GPAM)
3. LysoPA(20:2(11Z,14Z)/0:0) + Linoleoyl-CoA => PA(20:2(11Z,14Z)/18:2(9Z,12Z)) + Coenzyme A; catalysed by 1-Acyl-sn-glycerol-3-phosphate acyltransferase epsilon (AGPAT5)
4. Cytidine triphosphate + PA(20:2(11Z,14Z)/18:2(9Z,12Z)) => Pyrophosphate + CDP-DG(20:2(11Z,14Z)/18:2(9Z,12Z)); catalysed by Phosphatidate cytidylyltransferase 2 (CDS2)
5. CDP-DG(20:2(11Z,14Z)/18:2(9Z,12Z)) + Glycerol 3-phosphate => PGP(20:2(11Z,14Z)/18:2(9Z,12Z)) + Cytidine monophosphate; catalysed by CDP-diacylglycerol--glycerol-3-phosphate 3-phosphatidyltransferase, mitochondrial (PGS1)

Proteins
Glycerol-3-phosphate dehydrogenase [NAD(+)], cytoplasmic (GPD1, P21695); 1-Acyl-sn-glycerol-3-phosphate acyltransferase epsilon (AGPAT5, Q9NUQ2); Phosphatidate cytidylyltransferase 2 (CDS2, O95674); CDP-diacylglycerol--glycerol-3-phosphate 3-phosphatidyltransferase, mitochondrial (PGS1, Q32NB8); Phosphatidylglycerophosphatase and protein-tyrosine phosphatase 1 (PTPMT1, Q8WUK0); Cardiolipin synthase (CRLS1, Q9UJA2); Glycerol-3-phosphate acyltransferase

Genes in the diagram
GPAM

Metabolites
CDP-DG(20:2(11Z,14Z)/18:2(9Z,12Z)); CDP-DG(22:6(4Z,7Z,10Z,13Z,16Z,19Z)/18:0); Coenzyme A; Cytidine monophosphate; Cytidine triphosphate; Dihydroxyacetone phosphate; Eicosadienoyl-CoA; Glycerol 3-phosphate; Hydrogen Ion; Linoleoyl-CoA; LysoPA(20:2(11Z,14Z)/0:0); NAD; NADH; PA(20:2(11Z,14Z)/18:2(9Z,12Z)); PG(16:0/16:0); PGP(20:2(11Z,14Z)/18:2(9Z,12Z)); Phosphate; Pyrophosphate; Water

Summary
Cardiolipin (CL) is an important component of the inner mitochondrial membrane where it constitutes about 20% of the total lipid composition. It is essential for the optimal function of numerous enzymes that are involved in mitochondrial energy metabolism (Wikipedia). Cardiolipin biosynthesis occurs mainly in the mitochondria, but there also exists an alternative synthesis route for CDP-diacylglycerol that takes place in the endoplasmic reticulum. This second route may supplement this pathway. All membrane-localized enzymes are coloured dark green in the image. First, dihydroxyacetone phosphate (or glycerone phosphate) from glycolysis is used by the cytosolic enzyme glycerol-3-phosphate dehydrogenase [NAD(+)] to synthesize sn-glycerol 3-phosphate. Second, the mitochondrial outer membrane enzyme glycerol-3-phosphate acyltransferase esterifies an acyl-group to the sn-1 position of sn-glycerol 3-phosphate to form 1-acyl-sn-glycerol 3-phosphate (lysophosphatidic acid or LPA). Third, the enzyme 1-acyl-sn-glycerol-3-phosphate acyltransferase converts LPA into phosphatidic acid (PA or 1,2-diacyl-sn-glycerol 3-phosphate) by esterifying an acyl-group to the sn-2 position of the glycerol backbone. PA is then transferred to the inner mitochondrial membrane to continue cardiolipin synthesis. Fourth, magnesium-dependent phosphatidate cytidylyltransferase catalyzes the conversion of PA into CDP-diacylglycerol. Fifth, CDP-diacylglycerol--glycerol-3-phosphate 3-phosphatidyltransferase synthesizes phosphatidylglycerophosphate (PGP). Sixth, phosphatidylglycerophosphatase and protein-tyrosine phosphatase dephosphorylates PGP to form phosphatidylglycerol (PG). Last, cardiolipin synthase catalyzes the synthesis of cardiolipin by transferring a phosphatidyl group from a second CDP-diacylglycerol to PG. It requires a divalent metal cation cofactor.

References
PMID 16678169, PMID 21173190, PMID 22409430, PMID 16460752, PMID 24549054, PMID 7772607, PMID 14702039, PMID 17974005